Pentose Phosphate Pathway in an organism that the file does not name
Subsystem of Halo_GEM_v2 (Halo-GEM), a genome-scale metabolic model of an organism that the file does not name. It holds 9 reactions and 8 genes.

1. 6-phosphogluconate dehydratase, EC 4.2.1.12
   6-Phospho-D-gluconate => 2-Dehydro-3-deoxy-D-gluconate 6-phosphate + H2O  (cytosol)
   Genes: TD01GL001444
   Rhea 17277, 17278; KEGG R02036; MetaNetX MNXR97898

2. 2-dehydro-3-deoxy-phosphogluconate aldolase, EC 4.1.2.14, 4.1.2.55
   2-Dehydro-3-deoxy-D-gluconate 6-phosphate => Glyceraldehyde 3-phosphate + Pyruvate  (cytosol)
   Genes: TD01GL001439
   Rhea 17089, 17090; KEGG R05605; MetaNetX MNXR97897

3. Transaldolase, EC 2.2.1.2
   Sedoheptulose 7-phosphate + Glyceraldehyde 3-phosphate <=> D-Erythrose 4-phosphate + D-Fructose 6-phosphate  (cytosol)
   Genes: TD01GL001283
   Rhea 17053, 17054; KEGG R01827; MetaNetX MNXR104715

4. Transketolase, EC 2.2.1.1
   D-Erythrose 4-phosphate + D-Xylulose 5-phosphate <=> D-Fructose 6-phosphate + Glyceraldehyde 3-phosphate  (cytosol)
   Genes: TD01GL000053
   Rhea 27626, 27627; KEGG R01830; MetaNetX MNXR104869

5. Transketolase, EC 2.2.1.1
   Alpha-D-Ribose 5-phosphate + D-Xylulose 5-phosphate <=> Sedoheptulose 7-phosphate + Glyceraldehyde 3-phosphate  (cytosol)
   Genes: TD01GL000053
   MetaNetX MNXR104868

6. Phosphofructokinase (s7p), EC 2.7.1.-, 2.7.1.11
   ATP + Sedoheptulose 7-phosphate => ADP + Sedoheptulose 1,7-bisphosphate + H+  (cytosol)
   Genes: TD01GL002038
   Rhea 31443, 31444; KEGG R01843; MetaNetX MNXR102510

7. Glucose 6-phosphate dehydrogenase, EC 1.1.1.363, 1.1.1.49
   D-Glucose 6-phosphate + NADP+ <=> 6-phospho-D-glucono-1,5-lactone + NADPH + H+  (cytosol)
   Genes: TD01GL001437
   Rhea 15841, 15842; KEGG R00835; MetaNetX MNXR99907

8. Ribose-5-phosphate isomerase, EC 5.3.1.6
   Alpha-D-Ribose 5-phosphate <=> D-Ribulose 5-phosphate  (cytosol)
   Genes: TD01GL000020
   MetaNetX MNXR104084

9. Ribulose 5-phosphate 3-epimerase, EC 5.1.3.1
   D-Ribulose 5-phosphate <=> D-Xylulose 5-phosphate  (cytosol)
   Genes: TD01GL001222
   Rhea 13677, 13678; KEGG R01529; MetaNetX MNXR104083

Genes: TD01GL002038, TD01GL001439, TD01GL001222, TD01GL001283, TD01GL000053, TD01GL001444, TD01GL001437, TD01GL000020